Aminosugar metabolism in Streptococcus pneumoniae GA49138
Subsystem of AGORA2 Streptococcus pneumoniae GA49138, a genome-scale metabolic model of Streptococcus pneumoniae GA49138, version 2.01. It holds 14 reactions and 18 genes.

1. N-Acetylneuraminate lyase, EC 4.1.3.3
   N-acetylneuraminate -> N-acetyl-D-mannosamine + Pyruvate  (cytosol)
   Genes: SPAR110_RS10855
   Rhea 23299; KEGG R01811; MetaNetX MNXR95296

2. N-Acetyl-D-Mannosamine Kinase, EC 2.7.1.60
   N-acetyl-D-mannosamine + ATP -> N-acetyl-D-mannosamine 6-phosphate(2-) + ADP + H+  (cytosol)
   Genes: SPAR110_RS13395 or SPAR110_RS10850
   Rhea 25256; KEGG R02705; MetaNetX MNXR95805

3. N-acetylmannosamine 6-phosphate epimerase, EC 5.1.3.9
   N-acetyl-D-mannosamine 6-phosphate(2-) <-> N-acetyl-D-glucosamine 6-phosphate(2-)  (cytosol)
   Genes: SPAR110_RS09240 or SPAR110_RS10895
   MetaNetX MNXR81674

4. N-Acetylglucosamine-6-Phosphate Deacetylase, EC 3.5.1.25
   N-acetyl-D-glucosamine 6-phosphate(2-) + H2O -> Acetate + D-Glucosamine 6-phosphate  (cytosol)
   Genes: SPAR110_RS12930
   Rhea 22939; KEGG R02059; MetaNetX MNXR95528

5. Glucosamine-6-Phosphate Deaminase, EC 3.5.99.6
   D-Glucosamine 6-phosphate + H2O -> D-Fructose 6-phosphate + Ammonium  (cytosol)
   Genes: SPAR110_RS09600
   Rhea 12175; KEGG R00765; MetaNetX MNXR99905

6. Glutamine-Fructose-6-Phosphate Transaminase, EC 2.6.1.16
   D-Fructose 6-phosphate + L-glutamine -> D-Glucosamine 6-phosphate + L-glutamate  (cytosol)
   Genes: 760851.3.256.peg
   MetaNetX MNXR100107

7. UDP-N-acetyl-D-glucosamine 2-epimerase (Hydrolysis), EC 3.2.1.183, 5.1.3.14, 5.1.3.7
   H2O + UDP-N-acetyl-alpha-D-glucosamine(2-) <-> N-acetyl-D-mannosamine + H+ + UDP  (cytosol)
   Genes: SPAR110_RS04900
   KEGG R00414; MetaNetX MNXR105025

8. Hexosaminidase, EC 3.2.1.52
   N,N-diacetylchitobiose + H2O <-> 2 N-acetyl-D-glucosamine  (cytosol)
   Genes: SPAR110_RS03430
   MetaNetX MNXR5635

9. CMP Sialic Acid Synthase, EC 2.7.7.43
   N-acetylneuraminate + CTP -> CMP-N-acetyl-beta-neuraminate(2-) + Diphosphate  (cytosol)
   Genes: SPAR110_RS09755
   MetaNetX MNXR68555

10. UDP-N-Acetylglucosamine Diphosphorylase, EC 2.7.7.23
   N-Acetyl-D-glucosamine 1-phosphate + H+ + UTP -> Diphosphate + UDP-N-acetyl-alpha-D-glucosamine(2-)  (cytosol)
   Genes: 760851.3.945_5_4.peg
   MetaNetX MNXR105033

11. UDP-N-acetylglucosamine 2-epimerase, EC 5.1.3.14
   UDP-N-acetyl-alpha-D-glucosamine(2-) <-> UDP-N-acetyl-D-mannosamine  (cytosol)
   Genes: SPAR110_RS04900
   MetaNetX MNXR55976

12. beta-1,4-N-acetylmannosaminyltransferase, EC 2.4.1.187
   UDP-N-acetyl-D-mannosamine + Undecaprenyl diphospho N-acetyl-glucosamine <-> N-Acetyl-beta-D-mannosaminyl-1,4-N-acetyl-D- glucosaminyldiphosphoundecaprenol + H+ + UDP  (cytosol)
   Genes: SPAR110_RS04875
   MetaNetX MNXR71097

13. UDP-N-Acetylglucosamine 4-Epimerase, EC 5.1.3.7
   UDP-N-acetyl-alpha-D-glucosamine(2-) <-> UDP-N-acetyl-D-galactosamine(2-)  (cytosol)
   Genes: SPAR110_RS11675 or SPAR110_RS10515 or SPAR110_RS11505
   MetaNetX MNXR55978

14. UDP-N-acetylglucosamine 1-carboxyvinyltransferase (EC 2.5.1.7)
   Phosphoenolpyruvate + UDP-N-acetyl-alpha-D-glucosamine(2-) <-> phosphate + UDP-N-acetyl-3-O-(1-carboxyvinyl)-D-glucosamine  (cytosol)
   Genes: SPAR110_RS12420 or SPAR110_RS08185
   MetaNetX MNXR55980

Genes: SPAR110_RS10855, SPAR110_RS12930, SPAR110_RS03430, SPAR110_RS09240, SPAR110_RS10895, SPAR110_RS13395, SPAR110_RS10850, SPAR110_RS09755, SPAR110_RS09600, 760851.3.256.peg, SPAR110_RS04875, SPAR110_RS04900, SPAR110_RS11675, SPAR110_RS10515, SPAR110_RS11505, SPAR110_RS12420, SPAR110_RS08185, 760851.3.945_5_4.peg